A KEGG organism pathway
Organism: Actinocatenispora thailandica (Prokaryotes > Bacteria > Actinomycetota > Actinocatenispora) (part 1 of 2)
Derived from the reference map by orthology, which does not show that the pathway is active here.

Reaction sequence 1:
Step 1: L-Glutamyl-tRNA(Glu) => (S)-4-Amino-5-oxopentanoate. L-Glutamyl-tRNA(Glu) + NADPH + H+ <=> (S)-4-Amino-5-oxopentanoate + tRNA(Glu) + NADP+ (R04109, EC 1.2.1.70). Catalysed by glutamyl-tRNA reductase: hemA (Athai_56930).
Step 2: (S)-4-Amino-5-oxopentanoate => 5-Aminolevulinate. 5-Aminolevulinate <=> (S)-4-Amino-5-oxopentanoate (R02272, EC 5.4.3.8). Catalysed by glutamate-1-semialdehyde 2,1-aminomutase: hemL_1 (Athai_39160), hemL_2 (Athai_56690).
Step 3: 5-Aminolevulinate => Porphobilinogen. 2 5-Aminolevulinate <=> Porphobilinogen + 2 H2O (R00036, EC 4.2.1.24). Catalysed by porphobilinogen synthase: hemB (Athai_56900).
Step 4: Porphobilinogen => Hydroxymethylbilane. 4 Porphobilinogen + H2O <=> Hydroxymethylbilane + 4 Ammonia (R00084, EC 2.5.1.61). Catalysed by hydroxymethylbilane synthase: hemC (Athai_56920).
Step 5: Hydroxymethylbilane => Uroporphyrinogen III. Hydroxymethylbilane <=> Uroporphyrinogen III + H2O (R03165, EC 4.2.1.75). Catalysed by uroporphyrinogen III methyltransferase / synthase: hemD (Athai_56910).
Step 6: Uroporphyrinogen III => Coproporphyrinogen III. Uroporphyrinogen III <=> Coproporphyrinogen III + 4 CO2 (R03197, EC 4.1.1.37). Catalysed by uroporphyrinogen decarboxylase: hemE (Athai_34440).
Step 7: Coproporphyrinogen III => Coproporphyrin III. Coproporphyrinogen III + 3 Oxygen <=> Coproporphyrin III + 3 Hydrogen peroxide (R04178, EC 1.3.3.15). Catalysed by protoporphyrinogen/coproporphyrinogen III oxidase: Athai_00950, hemY (Athai_34430).
Step 8: Coproporphyrin III => Fe-coproporphyrin III. Fe-coproporphyrin III + 2 H+ <=> Coproporphyrin III + Fe2+ (R11329, EC 4.99.1.9). Catalysed by protoporphyrin/coproporphyrin ferrochelatase: hemH (Athai_33140).
Step 9: Fe-coproporphyrin III => Heme. Fe-coproporphyrin III + 2 Hydrogen peroxide <=> Heme + 2 CO2 + 4 H2O (R11522, EC 1.3.98.5). Catalysed by hydrogen peroxide-dependent heme synthase: Athai_34420.

Reaction sequence 2:
Step 1: L-Glutamyl-tRNA(Glu) => (S)-4-Amino-5-oxopentanoate. Reaction R04109 (hemA), as in step 1 of reaction sequence 1.
Step 2: (S)-4-Amino-5-oxopentanoate => 5-Aminolevulinate. Reaction R02272 (hemL_1, hemL_2), as in step 2 of reaction sequence 1.
Step 3: 5-Aminolevulinate => Porphobilinogen. Reaction R00036 (hemB), as in step 3 of reaction sequence 1.
Step 4: Porphobilinogen => Hydroxymethylbilane. Reaction R00084 (hemC), as in step 4 of reaction sequence 1.
Step 5: Hydroxymethylbilane => Uroporphyrinogen III. Reaction R03165 (hemD), as in step 5 of reaction sequence 1.
Step 6: Uroporphyrinogen III => Precorrin 2. 2 S-Adenosyl-L-methionine + Uroporphyrinogen III <=> 2 S-Adenosyl-L-homocysteine + Precorrin 2 (R03194, EC 2.1.1.107). Catalysed by uroporphyrin-III C-methyltransferase / precorrin-2 dehydrogenase / sirohydrochlorin ferrochelatase: cobA (Athai_19300); uroporphyrinogen III methyltransferase / synthase: hemD.
Step 7: Precorrin 2 => Sirohydrochlorin. Precorrin 2 + NAD+ <=> Sirohydrochlorin + NADH + H+ (R03947, EC 1.3.1.76). Catalysed by uroporphyrin-III C-methyltransferase / precorrin-2 dehydrogenase / sirohydrochlorin ferrochelatase: cobA.
Step 8: Sirohydrochlorin => Siroheme. Siroheme + 2 H+ <=> Fe2+ + Sirohydrochlorin (R02864, EC 4.99.1.4). Catalysed by uroporphyrin-III C-methyltransferase / precorrin-2 dehydrogenase / sirohydrochlorin ferrochelatase: cobA.

Reaction sequence 3:
Step 1: Chorismate => 3-[(1-Carboxyvinyl)oxy]benzoate. Chorismate <=> 3-[(1-Carboxyvinyl)oxy]benzoate + H2O (R10666, EC 4.2.1.151). Catalysed by chorismate dehydratase: mqnA (Athai_55410).
Step 2: 3-[(1-Carboxyvinyl)oxy]benzoate => 6-Amino-6-deoxyfutalosine. S-Adenosyl-L-methionine + 3-[(1-Carboxyvinyl)oxy]benzoate + H2O <=> 6-Amino-6-deoxyfutalosine + L-Methionine + HCO3- (R10667, EC 2.5.1.120). Catalysed by aminodeoxyfutalosine synthase: Athai_55740.
Step 3: 6-Amino-6-deoxyfutalosine => Futalosine. 6-Amino-6-deoxyfutalosine + H2O <=> Futalosine + Ammonia (R10695, EC 3.5.4.40). Catalysed by aminodeoxyfutalosine deaminase: Athai_62840.
Step 4: Futalosine => Dehypoxanthine futalosine. Futalosine + H2O <=> Dehypoxanthine futalosine + Hypoxanthine (R08587, EC 3.2.2.26). Catalysed by futalosine hydrolase: mqnB (Athai_03370).
Step 5: Dehypoxanthine futalosine => Cyclic dehypoxanthine futalosine. Dehypoxanthine futalosine + S-Adenosyl-L-methionine <=> Cyclic dehypoxanthine futalosine + 5'-Deoxyadenosine + L-Methionine (R08588, EC 1.21.98.1). Catalysed by cyclic dehypoxanthinyl futalosine synthase: mqnC (Athai_55180).
Step 6: Cyclic dehypoxanthine futalosine => 1,4-Dihydroxy-6-naphthoate. Cyclic dehypoxanthine futalosine <=> 1,4-Dihydroxy-6-naphthoate + Glycerone (R08589, EC 4.1.99.29). Catalysed by 5,8-dihydroxy-2-naphthoate synthase: mqnD (Athai_03360).

Reaction sequence 4:
Step 1: UMP <=> UDP. ATP + UMP <=> ADP + UDP (R00158, EC 2.7.4.22). Catalysed by uridylate kinase: pyrH (Athai_23170).
Step 2: UDP <=> UTP. ATP + UDP <=> ADP + UTP (R00156, EC 2.7.4.6). Catalysed by nucleoside-diphosphate kinase: ndk (Athai_11710).
Step 3: UTP => CTP. ATP + UTP + Ammonia <=> ADP + Orthophosphate + CTP (R00571, EC 6.3.4.2). Catalysed by CTP synthase: pyrG (Athai_30510). Alternatively: ATP + UTP + L-Glutamine + H2O <=> ADP + Orthophosphate + CTP + L-Glutamate (R00573, EC 6.3.4.2). Catalysed by CTP synthase: pyrG.
Step 4: CTP <=> CDP. ATP + CDP <=> ADP + CTP (R00570, EC 2.7.4.6). Catalysed by nucleoside-diphosphate kinase: ndk.

Reaction sequence 5:
Step 1: L-Aspartate => Iminoaspartate. L-Aspartate + Oxygen <=> Iminoaspartate + Hydrogen peroxide (R00481, EC 1.4.3.16). Catalysed by L-aspartate oxidase: nadB (Athai_56240).
Step 2: Iminoaspartate => Quinolinate. Quinolinate + 2 H2O + Orthophosphate <=> Iminoaspartate + Glycerone phosphate (R04292, EC 2.5.1.72). Catalysed by quinolinate synthase: nadA (Athai_23510).
Step 3: Quinolinate => Nicotinate D-ribonucleotide. Nicotinate D-ribonucleotide + Diphosphate + CO2 <=> Quinolinate + 5-Phospho-alpha-D-ribose 1-diphosphate (R03348, EC 2.4.2.19). Catalysed by nicotinate-nucleotide pyrophosphorylase (carboxylating): Athai_56230.
Step 4: Nicotinate D-ribonucleotide => Deamino-NAD+. ATP + Nicotinate D-ribonucleotide <=> Diphosphate + Deamino-NAD+ (R03005, EC 2.7.7.18). Catalysed by nicotinate-nucleotide adenylyltransferase: nadD (Athai_12750).
Step 5: Deamino-NAD+ => NAD+. ATP + Deamino-NAD+ + L-Glutamine + H2O <=> AMP + Diphosphate + NAD+ + L-Glutamate (R00257, EC 6.3.5.1). Catalysed by NAD+ synthase (glutamine-hydrolysing): Athai_36650.

Reaction sequence 6:
Step 1: L-Valine <=> 3-Methyl-2-oxobutanoic acid. L-Valine + 2-Oxoglutarate <=> 3-Methyl-2-oxobutanoic acid + L-Glutamate (R01214, EC 2.6.1.42). Catalysed by branched-chain amino acid aminotransferase: ilvE (Athai_22100).
Step 2: 3-Methyl-2-oxobutanoic acid => 2-Dehydropantoate. 5,10-Methylenetetrahydrofolate + 3-Methyl-2-oxobutanoic acid + H2O <=> Tetrahydrofolate + 2-Dehydropantoate (R01226, EC 2.1.2.11). Catalysed by 3-methyl-2-oxobutanoate hydroxymethyltransferase: panB (Athai_36660).
Step 3: 2-Dehydropantoate => (R)-Pantoate. (R)-Pantoate + NADP+ <=> 2-Dehydropantoate + NADPH + H+ (R02472, EC 1.1.1.169). Catalysed by 2-dehydropantoate 2-reductase: Athai_02110, Athai_29610, Athai_64630.
Step 4: New starting compound: L-Aspartate => beta-Alanine. L-Aspartate <=> beta-Alanine + CO2 (R00489, EC 4.1.1.11). Catalysed by aspartate 1-decarboxylase: Athai_13620, panD_1 (Athai_48770), panD_2 (Athai_56250).
Step 5: (R)-Pantoate + beta-Alanine => Pantothenate. ATP + (R)-Pantoate + beta-Alanine <=> AMP + Diphosphate + Pantothenate (R02473, EC 6.3.2.1). Catalysed by pantoate--beta-alanine ligase: panC (Athai_56260).

Reaction sequence 7:
Step 1: Pantothenate => D-4'-Phosphopantothenate. ATP + Pantothenate <=> ADP + D-4'-Phosphopantothenate (R03018, EC 2.7.1.33). Catalysed by type I pantothenate kinase: coaA (Athai_67960); type III pantothenate kinase: coaX (Athai_56220).
Step 2: D-4'-Phosphopantothenate => (R)-4'-Phosphopantothenoyl-L-cysteine. CTP + D-4'-Phosphopantothenate + L-Cysteine <=> CMP + Diphosphate + (R)-4'-Phosphopantothenoyl-L-cysteine (R04231, EC 6.3.2.5). Catalysed by phosphopantothenoylcysteine decarboxylase / phosphopantothenate---cysteine ligase: Athai_28120.
Step 3: (R)-4'-Phosphopantothenoyl-L-cysteine => Pantetheine 4'-phosphate. (R)-4'-Phosphopantothenoyl-L-cysteine <=> Pantetheine 4'-phosphate + CO2 (R03269, EC 4.1.1.36). Catalysed by phosphopantothenoylcysteine decarboxylase / phosphopantothenate---cysteine ligase: Athai_28120.
Step 4: Pantetheine 4'-phosphate => Dephospho-CoA. ATP + Pantetheine 4'-phosphate <=> Diphosphate + Dephospho-CoA (R03035, EC 2.7.7.3). Catalysed by pantetheine-phosphate adenylyltransferase: coaD (Athai_22470).
Step 5: Dephospho-CoA => CoA. ATP + Dephospho-CoA <=> ADP + CoA (R00130, EC 2.7.1.24). Catalysed by dephospho-CoA kinase: Athai_25460.

Reaction sequence 8:
Step 1: IMP => N6-(1,2-Dicarboxyethyl)-AMP. GTP + IMP + L-Aspartate <=> GDP + Orthophosphate + N6-(1,2-Dicarboxyethyl)-AMP (R01135, EC 6.3.4.4). Catalysed by adenylosuccinate synthase: purA (Athai_65960).
Step 2: N6-(1,2-Dicarboxyethyl)-AMP => AMP. N6-(1,2-Dicarboxyethyl)-AMP <=> Fumarate + AMP (R01083, EC 4.3.2.2). Catalysed by adenylosuccinate lyase: Athai_66010.
Step 3: AMP => ADP. ATP + AMP <=> 2 ADP (R00127, EC 2.7.4.3). Catalysed by adenylate kinase: Athai_53640.
Step 4: ADP => ATP. ATP + NDP <=> ADP + Nucleoside triphosphate (R00331, EC 2.7.4.6). Catalysed by nucleoside-diphosphate kinase: ndk.

Reaction sequence 9:
Step 1: Octanoyl-[acp] => [Lipoyl-carrier protein E2]-N6-octanoyl-L-lysine. Octanoyl-[acp] + Lipoyl-carrier protein E2 <=> [Lipoyl-carrier protein E2]-N6-octanoyl-L-lysine + Acyl-carrier protein (R12427, EC 2.3.1.181). Catalysed by lipoyl(octanoyl) transferase: lipB (Athai_37620).
Step 2: [Lipoyl-carrier protein E2]-N6-octanoyl-L-lysine => Enzyme N6-(dihydrolipoyl)lysine. [Lipoyl-carrier protein E2]-N6-octanoyl-L-lysine + [Fe-S] cluster scaffold protein carrying a [4Fe-4S]2+ cluster + 2 S-Adenosyl-L-methionine + 2 Reduced [2Fe-2S] ferredoxin + 8 H+ <=> Enzyme N6-(dihydrolipoyl)lysine + [Fe-S] cluster scaffold protein + 2 Hydrogen sulfide + 4 Fe2+ + 2 L-Methionine + 2 5'-Deoxyadenosine + 2 Oxidized [2Fe-2S] ferredoxin (R12423, EC 2.8.1.8). Catalysed by lipoyl synthase: lipA (Athai_37650).
Step 3: From the substrate of step 1: Octanoyl-[acp] => [Glycine cleavage system H]-N6-octanoyl-L-lysine. Octanoyl-[acp] + Glycine cleavage system H <=> [Glycine cleavage system H]-N6-octanoyl-L-lysine + Acyl-carrier protein (R12428, EC 2.3.1.181). Catalysed by lipoyl(octanoyl) transferase: lipB.
Step 4: [Glycine cleavage system H]-N6-octanoyl-L-lysine => Dihydrolipoylprotein. [Glycine cleavage system H]-N6-octanoyl-L-lysine + [Fe-S] cluster scaffold protein carrying a [4Fe-4S]2+ cluster + 2 S-Adenosyl-L-methionine + 2 Reduced [2Fe-2S] ferredoxin + 8 H+ <=> Dihydrolipoylprotein + [Fe-S] cluster scaffold protein + 2 Hydrogen sulfide + 4 Fe2+ + 2 L-Methionine + 2 5'-Deoxyadenosine + 2 Oxidized [2Fe-2S] ferredoxin (R12424, EC 2.8.1.8). Catalysed by lipoyl synthase: lipA.

Reaction sequence 10 (genes listed for only part of it):
Step 1: L-Glutamate => L-Glutamyl-tRNA(Glu). tRNA(Glu) + L-Glutamate + ATP <=> L-Glutamyl-tRNA(Glu) + Diphosphate + AMP (R05578, EC 6.1.1.17). Catalysed by glutamyl-tRNA synthetase: gltX (Athai_22200).
Step 2: L-Glutamyl-tRNA(Glu) => (S)-4-Amino-5-oxopentanoate. Reaction R04109 (hemA), as in step 1 of reaction sequence 1.
Step 3: (S)-4-Amino-5-oxopentanoate => 5-Aminolevulinate. Reaction R02272 (hemL_1, hemL_2), as in step 2 of reaction sequence 1.
Step 4: 5-Aminolevulinate => Porphobilinogen. Reaction R00036 (hemB), as in step 3 of reaction sequence 1.
Step 5: Porphobilinogen => Hydroxymethylbilane. Reaction R00084 (hemC), as in step 4 of reaction sequence 1.
Step 6: Hydroxymethylbilane => Uroporphyrinogen III. Reaction R03165 (hemD), as in step 5 of reaction sequence 1.
Step 7: Uroporphyrinogen III => Coproporphyrinogen III. Reaction R03197 (hemE), as in step 6 of reaction sequence 1.
Step 8: Coproporphyrinogen III => Protoporphyrinogen IX. Reaction R03220 or R06895. No gene is listed for this step.
Step 9: Protoporphyrinogen IX => Protoporphyrin. Protoporphyrinogen IX + 3 Oxygen <=> Protoporphyrin + 3 Hydrogen peroxide (R03222, EC 1.3.3.4). Catalysed by protoporphyrinogen/coproporphyrinogen III oxidase: Athai_00950, hemY.
Step 10: Protoporphyrin => Heme. Protoporphyrin + Fe2+ <=> Heme + 2 H+ (R00310, EC 4.98.1.1). Catalysed by protoporphyrin/coproporphyrin ferrochelatase: hemH.

Reaction sequence 11 (genes listed for only part of it):
Step 1: Cob(II)yrinate a,c diamide => Adenosyl cobyrinate a,c diamide. 2 ATP + 2 Cob(II)yrinate a,c diamide + [Reduced NADPH---hemoprotein reductase] <=> 2 Triphosphate + 2 Adenosyl cobyrinate a,c diamide + [Oxidized NADPH---hemoprotein reductase] (R12184, EC 2.5.1.17). Catalysed by cob(I)alamin adenosyltransferase: Athai_35610.
Step 2: Adenosyl cobyrinate a,c diamide => Adenosyl cobyrinate hexaamide. Adenosyl cobyrinate a,c diamide + 4 L-Glutamine + 4 ATP + 4 H2O <=> Adenosyl cobyrinate hexaamide + 4 L-Glutamate + 4 Orthophosphate + 4 ADP (R05225, EC 6.3.5.10). Catalysed by adenosylcobyric acid synthase: Athai_19190.
Step 3: Adenosyl cobyrinate hexaamide => Adenosyl cobinamide. ATP + Adenosyl cobyrinate hexaamide + (R)-1-Aminopropan-2-ol <=> ADP + Orthophosphate + Adenosyl cobinamide (R07302, EC 6.3.1.10). Catalysed by adenosylcobinamide-phosphate synthase: Athai_19180.
Step 4: Adenosyl cobinamide => Adenosyl cobinamide phosphate. Reaction R05221 or R06558. No gene is listed for this step.
* Alternative to steps 3-4: Adenosyl cobyrinate hexaamide => Adenosyl cobinamide phosphate. Adenosyl cobyrinate hexaamide + D-1-Aminopropan-2-ol O-phosphate + ATP <=> Adenosyl cobinamide phosphate + ADP + Orthophosphate (R06529, EC 6.3.1.10). Catalysed by adenosylcobinamide-phosphate synthase: Athai_19180.
Step 5: Adenosyl cobinamide phosphate => Adenosine-GDP-cobinamide. Reaction R05222. No gene is listed for this step.
Step 6: New starting compound: Dimethylbenzimidazole => N1-(5-Phospho-alpha-D-ribosyl)-5,6-dimethylbenzimidazole. Nicotinate D-ribonucleotide + Dimethylbenzimidazole <=> Nicotinate + N1-(5-Phospho-alpha-D-ribosyl)-5,6-dimethylbenzimidazole + H+ (R04148, EC 2.4.2.21). Catalysed by nicotinate-nucleotide--dimethylbenzimidazole phosphoribosyltransferase: Athai_32060, Athai_37400.
Step 7: N1-(5-Phospho-alpha-D-ribosyl)-5,6-dimethylbenzimidazole => alpha-Ribazole. N1-(5-Phospho-alpha-D-ribosyl)-5,6-dimethylbenzimidazole + H2O <=> alpha-Ribazole + Orthophosphate (R04594, EC 3.1.3.73). Catalysed by ribonuclease H / adenosylcobalamin/alpha-ribazole phosphatase: Athai_20580.
Step 8: Adenosine-GDP-cobinamide + alpha-Ribazole => Cobamide coenzyme. Cobamide coenzyme + GMP <=> Adenosine-GDP-cobinamide + alpha-Ribazole (R05223, EC 2.7.8.26). Catalysed by adenosylcobinamide-GDP ribazoletransferase: cobS (Athai_37410).

Reaction sequence 12 (genes listed for only part of it):
Step 1: GTP => 2,5-Diamino-6-(5-phospho-D-ribosylamino)pyrimidin-4(3H)-one. GTP + 4 H2O <=> Formate + 2,5-Diamino-6-(5-phospho-D-ribosylamino)pyrimidin-4(3H)-one + 2 Orthophosphate (R00425, EC 3.5.4.25). Catalysed by 3,4-dihydroxy 2-butanone 4-phosphate synthase / GTP cyclohydrolase II: ribA (Athai_30920).
Step 2: 2,5-Diamino-6-(5-phospho-D-ribosylamino)pyrimidin-4(3H)-one => 5-Amino-6-(5'-phosphoribosylamino)uracil. Reaction R03459. No gene is listed for this step.
Step 3: 5-Amino-6-(5'-phosphoribosylamino)uracil => 5-Amino-6-(5'-phospho-D-ribitylamino)uracil. Reaction R03458. No gene is listed for this step.
Step 4: 5-Amino-6-(5'-phospho-D-ribitylamino)uracil => 5-Amino-6-(1-D-ribitylamino)uracil. Reaction R07280. No gene is listed for this step.
Step 5: New starting compound: D-Ribulose 5-phosphate => L-3,4-Dihydroxybutan-2-one 4-phosphate. D-Ribulose 5-phosphate <=> L-3,4-Dihydroxybutan-2-one 4-phosphate + Formate (R07281, EC 4.1.99.12). Catalysed by 3,4-dihydroxy 2-butanone 4-phosphate synthase / GTP cyclohydrolase II: ribA.
Step 6: 5-Amino-6-(1-D-ribitylamino)uracil + L-3,4-Dihydroxybutan-2-one 4-phosphate => 6,7-Dimethyl-8-(D-ribityl)lumazine. 5-Amino-6-(1-D-ribitylamino)uracil + L-3,4-Dihydroxybutan-2-one 4-phosphate <=> 6,7-Dimethyl-8-(D-ribityl)lumazine + 2 H2O + Orthophosphate (R04457, EC 2.5.1.78). Catalysed by 6,7-dimethyl-8-ribityllumazine synthase: ribH (Athai_30910).
Step 7: 6,7-Dimethyl-8-(D-ribityl)lumazine => Riboflavin. 2 6,7-Dimethyl-8-(D-ribityl)lumazine <=> Riboflavin + 5-Amino-6-(1-D-ribitylamino)uracil (R00066, EC 2.5.1.9). Catalysed by riboflavin synthase: ribE (Athai_30930).
Step 8: Riboflavin => FMN. ATP + Riboflavin <=> ADP + FMN (R00549, EC 2.7.1.26). Catalysed by riboflavin kinase / FMN adenylyltransferase: Athai_23760.
Step 9: FMN => FAD. ATP + FMN <=> Diphosphate + FAD (R00161, EC 2.7.7.2). Catalysed by riboflavin kinase / FMN adenylyltransferase: Athai_23760.

Reaction sequence 13:
Step 1: L-Glutamine => Carbamoyl phosphate. 2 ATP + L-Glutamine + HCO3- + H2O <=> 2 ADP + Orthophosphate + L-Glutamate + Carbamoyl phosphate (R00575, EC 6.3.5.5). Catalysed by carbamoyl-phosphate synthase large subunit: carB (Athai_28060); carbamoyl-phosphate synthase small subunit: carA (Athai_28050).
Step 2: Carbamoyl phosphate => N-Carbamoyl-L-aspartate. Carbamoyl phosphate + L-Aspartate <=> Orthophosphate + N-Carbamoyl-L-aspartate (R01397, EC 2.1.3.2). Catalysed by aspartate carbamoyltransferase catalytic subunit: pyrB (Athai_28030).
Step 3: N-Carbamoyl-L-aspartate => (S)-Dihydroorotate. (S)-Dihydroorotate + H2O <=> N-Carbamoyl-L-aspartate (R01993, EC 3.5.2.3). Catalysed by dihydroorotase: pyrC (Athai_28040).
Step 4: (S)-Dihydroorotate => Orotate. (S)-Dihydroorotate + Quinone <=> Orotate + Hydroquinone (R01868, EC 1.3.5.2). Catalysed by dihydroorotate dehydrogenase: pyrD (Athai_28070).
Step 5: Orotate + 5-Phospho-alpha-D-ribose 1-diphosphate => Orotidine 5'-phosphate. Orotidine 5'-phosphate + Diphosphate <=> Orotate + 5-Phospho-alpha-D-ribose 1-diphosphate (R01870, EC 2.4.2.10). Catalysed by orotate phosphoribosyltransferase: pyrE_1 (Athai_11860), pyrE_2 (Athai_65750).
Step 6: Orotidine 5'-phosphate => UMP. Orotidine 5'-phosphate <=> UMP + CO2 (R00965, EC 4.1.1.23). Catalysed by orotidine-5'-phosphate decarboxylase: pyrF (Athai_28080).

Reaction sequence 14 (genes listed for only part of it):
Step 1: Chorismate <=> 4-Hydroxybenzoate. Reaction R01302. No gene is listed for this step.
Step 2: 4-Hydroxybenzoate + all-trans-Polyprenyl diphosphate => 4-Hydroxy-3-polyprenylbenzoate. all-trans-Polyprenyl diphosphate + 4-Hydroxybenzoate <=> 4-Hydroxy-3-polyprenylbenzoate + Diphosphate (R05000, EC 2.5.1.39). Catalysed by 4-hydroxybenzoate polyprenyltransferase: ubiA (Athai_00800).
Step 3: 4-Hydroxy-3-polyprenylbenzoate => 2-Polyprenylphenol. 2-Polyprenylphenol + CO2 <=> 4-Hydroxy-3-polyprenylbenzoate (R04985, EC 4.1.1.98). Catalysed by 4-hydroxy-3-polyprenylbenzoate decarboxylase: Athai_00790; flavin prenyltransferase: ubiX_1 (Athai_00820), ubiX_2 (Athai_44360).
Step 4: 2-Polyprenylphenol => 2-Polyprenyl-6-hydroxyphenol. Reaction R08768. No gene is listed for this step.
Step 5: 2-Polyprenyl-6-hydroxyphenol => 2-Polyprenyl-6-methoxyphenol. 2-Polyprenyl-6-hydroxyphenol + S-Adenosyl-L-methionine <=> 2-Polyprenyl-6-methoxyphenol + S-Adenosyl-L-homocysteine (R08769, EC 2.1.1.222). Catalysed by 2-polyprenyl-6-hydroxyphenyl methylase / 3-demethylubiquinone-9 3-methyltransferase: Athai_56030.

This pathway is Biosynthesis of cofactors - Actinocatenispora thailandica.
KEGG pathway atl01240
Class: Pathway map
